One subsystem of B_longum_NCC2705 (cumbof/muODE), a genome-scale metabolic model of an organism or community that the file does not name: 20 reactions and 5 genes.

reaction | equation | compartment | EC | gene rule | PMID
Ethanol:NAD+ oxidoreductase | NAD + Ethanol <-> H+ + NADH + Acetaldehyde | cytosol | 1.1.1.1 | NC_004307_2_1599 or NC_004307_2_1693 | -
acetaldehyde:NAD+ oxidoreductase (CoA-acetylating) | NAD + CoA + Acetaldehyde <-> H+ + NADH + Acetyl-CoA | cytosol | 1.2.1.10 | NC_004307_2_1599 | -
Glycerol:NAD+ oxidoreductase | NAD + Glycerol <-> H+ + NADH + D-Glyceraldehyde | cytosol | 1.1.1.1 | NC_004307_2_1011 or NC_004307_2_132 or NC_004307_2_1599 or NC_004307_2_1693 or NC_004307_2_978 | -
butanal:NAD+ oxidoreductase (CoA-acylating) | NAD + CoA + Butanal <-> H+ + NADH + Butyryl-CoA | cytosol | 1.2.1.10 | NC_004307_2_1599 | -
Retinol:NAD+ oxidoreductase | NAD + Retinol <-> H+ + NADH + Retinal | cytosol | 1.1.1.1 | NC_004307_2_1599 or NC_004307_2_1693 | -
(R)-Mevalonate:NAD+ oxidoreductase | NADH + Mevaldate -> NAD + Mevalonic acid | cytosol | 1.1.1.1 | NC_004307_2_1599 or NC_004307_2_1693 | -
Propane-1,3-diol:NAD+ 1-oxidoreductase | H+ + NADH + Propanal <-> NAD + Optal | cytosol | 1.1.1.1 | NC_004307_2_1599 or NC_004307_2_1693 | -
Phenylethylalcohol:NAD+ oxidoreductase | NAD + 2-phenylethanol <-> H+ + NADH + alpha-Tolualdehyde | cytosol | 1.1.1.1 | NC_004307_2_1599 or NC_004307_2_1693 | -
4-Hydroxyphenylethanol:NAD+ oxidoreductase | NAD + Tyrosol <-> H+ + NADH + 4-Hydroxyphenylacetaldehyde | cytosol | 1.1.1.1 | NC_004307_2_1599 or NC_004307_2_1693 | -
rxn03282 | NAD + 5beta-Cholestane-3alpha,7alpha,26-triol <-> H+ + NADH + 3alpha,7alpha-Dihydroxy-5beta-cholestan-26-al | cytosol | 1.1.1.1 | NC_004307_2_1599 or NC_004307_2_1693 | -
3,4-Dihydroxyphenylethyleneglycol:NAD+ oxidoreductase | NAD + 3,4-Dihydroxyphenylethyleneglycol <-> H+ + NADH + 3,4-Dihydroxymandelaldehyde | cytosol | 1.1.1.1 | NC_004307_2_1599 or NC_004307_2_1693 | -
3-Methylbutanol:NAD(P) oxidoreductase | NAD + Isoamyl alcohol <-> H+ + NADH + 3-Methylbutanal | cytosol | 1.1.1.1 | NC_004307_2_1599 or NC_004307_2_1693 | -
1-hydroxymethylnaphthalene:NAD+ oxidoreductase | NAD + 1-Naphthalenemethanol <-> H+ + NADH + 1-Naphthaldehyde | cytosol | 1.1.1.1 | NC_004307_2_1599 or NC_004307_2_1693 | -
(2-naphthyl)methanol:NAD+ oxidoreductase | NAD + (2-Naphthyl)methanol <-> H+ + NADH + 2-Naphthaldehyde | cytosol | 1.1.1.1 | NC_004307_2_1599 or NC_004307_2_1693 | -
Trichloroethanol:NAD+ oxidoreductase | H+ + NADH + Chloral hydrate -> H2O + NAD + Trichloroethanol | cytosol | 1.1.1.1 | NC_004307_2_1599 or NC_004307_2_1693 | -
alcophosphamide:NAD+ oxidoreductase | H+ + NADH + Aldophosphamide <-> NAD + Alcophosphamide | cytosol | 1.1.1.1 | NC_004307_2_1599 or NC_004307_2_1693 | -
2-phenyl-1,3-propanediol monocarbamate:NAD+ oxidoreductase | NAD + 2-Phenyl-1,3-propanediol monocarbamate <-> H+ + NADH + 3-Carbamoyl-2-phenylpropionaldehyde | cytosol | 1.1.1.1 | NC_004307_2_1599 or NC_004307_2_1693 | -
4-hydroxy-5-phenyltetrahydro-1,3-oxazin-2-one:NAD+ oxidoreductase | NAD + 4-Hydroxy-5-phenyltetrahydro-1,3-oxazin-2-one <-> H+ + NADH + 5-Phenyl-1,3-oxazinane-2,4-dione | cytosol | 1.1.1.1 | NC_004307_2_1599 or NC_004307_2_1693 | -
trans-3-Chloro-2-propene-1-ol:NAD+ oxidoreductase | NAD + trans-3-Chloro-2-propene-1-ol <-> H+ + NADH + 3-Chloroallyl aldehyde | cytosol | 1.1.1.1 | NC_004307_2_1599 or NC_004307_2_1693 | -
cis-3-Chloro-2-propene-1-ol:NAD+ oxidoreductase | NAD + cis-3-Chloro-2-propene-1-ol <-> H+ + NADH + cis-3-Chloroallyl aldehyde | cytosol | 1.1.1.1 | NC_004307_2_1599 or NC_004307_2_1693 | -

Subsystem: ethanol degradation I